phosphatidylcholine biosynthesis I in an organism or community that the file does not name
Subsystem of L_lactis_NZ9000 (DriesClose/Validation-PaRMMoSaHN), a genome-scale metabolic model of an organism or community that the file does not name. It holds 7 reactions and 2 genes.

1. ATP:choline phosphotransferase (rxn00751_c0), EC 2.7.1.32
   ATP + Choline -> H+ + ADP + Phosphocholine  (cytosol)
   Genes: KDHFCO_09380

2. CTP:choline-phosphate cytidylyltransferase (rxn01380_c0), EC 2.7.7.15
   CTP + Phosphocholine <-> PPi + CDPcholine  (cytosol)

3. CDP-choline:1,2-diacyl-sn-glycerol cholinephosphotransferase (rxn05971_c0), EC 2.7.8.2, 2.7.8.16
   CDPcholine + 1,2-Diacyl-sn-glycerol -> H+ + CMP + Lecithin  (cytosol)
   Genes: KDHFCO_10255

4. CDP-choline:1-alkyl-2-acetylglycerol cholinephosphotransferase (rxn06652_c0), EC 2.7.8.2, 2.7.8.16
   CDPcholine + 1-Alkyl-2-acetyl-sn-glycerol <-> H+ + CMP + 2-Acetyl-1-alkyl-sn-glycero-3-phosphocholine  (cytosol)
   Genes: KDHFCO_10255

5. rxn07266 (rxn07266_c0), EC 2.7.8.2, 2.7.8.16
   CDPcholine + 1-Alkyl-2-acylglycerol <-> H+ + CMP + 1-Radyl-2-acyl-sn-glycero-3-phosphocholine  (cytosol)
   Genes: KDHFCO_10255

6. CTP:choline-phosphate cytidylyltransferase (rxn01885_c0), EC 2.7.7.15
   CTP + 2-Trimethylaminoethylphosphonate <-> PPi + CMP-2-trimethylaminoethylphosphonate  (cytosol)

7. CMP-N-trimethyl-2-aminoethylphosphonate:1,2-diacylglycerol cholinephosphotransferase (rxn06812_c0), EC 2.7.8.2, 2.7.8.16
   CMP-2-trimethylaminoethylphosphonate + 1,2-Diacyl-sn-glycerol <-> H+ + CMP + Diacylglyceryl-2-trimethylaminoethylphosphonate  (cytosol)
   Genes: KDHFCO_10255